# Cardiolipin Biosynthesis CL(10:0/15:0/18:2(9Z,11Z)/i-22:0) (SMP0599760)

Organism: Rattus norvegicus
Category: Metabolite Pathway / Metabolic
Propagated by homology from SMP0177900

## Summary
Cardiolipin (CL) is an important component of the inner mitochondrial membrane where it constitutes about 20% of the total lipid composition. It is essential for the optimal function of numerous enzymes that are involved in mitochondrial energy metabolism (Wikipedia). Cardiolipin biosynthesis occurs mainly in the mitochondria, but there also exists an alternative synthesis route for CDP-diacylglycerol that takes place in the endoplasmic reticulum. This second route may supplement this pathway. All membrane-localized enzymes are coloured dark green in the image. First, dihydroxyacetone phosphate (or glycerone phosphate) from glycolysis is used by the cytosolic enzyme glycerol-3-phosphate dehydrogenase [NAD(+)] to synthesize sn-glycerol 3-phosphate. Second, the mitochondrial outer membrane enzyme glycerol-3-phosphate acyltransferase esterifies an acyl-group to the sn-1 position of sn-glycerol 3-phosphate to form 1-acyl-sn-glycerol 3-phosphate (lysophosphatidic acid or LPA). Third, the enzyme 1-acyl-sn-glycerol-3-phosphate acyltransferase converts LPA into phosphatidic acid (PA or 1,2-diacyl-sn-glycerol 3-phosphate) by esterifying an acyl-group to the sn-2 position of the glycerol backbone. PA is then transferred to the inner mitochondrial membrane to continue cardiolipin synthesis. Fourth, magnesium-dependent phosphatidate cytidylyltransferase catalyzes the conversion of PA into CDP-diacylglycerol. Fifth, CDP-diacylglycerol--glycerol-3-phosphate 3-phosphatidyltransferase synthesizes phosphatidylglycerophosphate (PGP). Sixth, phosphatidylglycerophosphatase and protein-tyrosine phosphatase dephosphorylates PGP to form phosphatidylglycerol (PG). Last, cardiolipin synthase catalyzes the synthesis of cardiolipin by transferring a phosphatidyl group from a second CDP-diacylglycerol to PG. It requires a divalent metal cation cofactor.

## References
PMID 15057822, PMID 22673903, PMID 15489334, PMID 15632090